Stanieria-Cyanosphaera (paromita98/RECONSTRUCTION-OF-GENOME-SCALE-METABOLIC-MODEL): jasmonic acid biosynthesis
Organism: Stanieria cyanosphaera
25 reactions and 1 gene.

- CoA + 3-Oxoadipyl-CoA => Acetyl-CoA + Succinyl-CoA in the cytosol. Succinyl-CoA:acetyl-CoA C-acyltransferase (EC 2.3.1.9, 2.3.1.16), no gene assigned. KEGG R00829; MetaNetX MNXR94967.
- Acetyl-CoA + Propionyl-CoA <=> CoA + 2-Methylacetoacetyl-CoA in the cytosol. acetyl-CoA:propanoyl-CoA 2-C-acetyltransferase (EC 2.3.1.9, 2.3.1.16), no gene assigned. KEGG R00927; MetaNetX MNXR95195.
- Acetyl-CoA + Butyryl-CoA <=> CoA + 3-Oxohexanoyl-CoA in the cytosol. butanoyl-CoA:acetyl-CoA C-butanoyltransferase (EC 2.3.1.9, 2.3.1.16), no gene assigned. KEGG R01177; MetaNetX MNXR95196.
- Acetyl-CoA + Octanoyl-CoA <=> CoA + 3-Oxodecanoyl-CoA in the cytosol. Octanoyl-CoA:acetyl-CoA C-acyltransferase (EC 2.3.1.9, 2.3.1.16), no gene assigned. KEGG R03778; MetaNetX MNXR95198.
- Acetyl-CoA + Myristoyl-CoA <=> CoA + 3-Oxopalmitoyl-CoA in the cytosol. myristoyl-CoA:acetylCoA C-myristoyltransferase (EC 2.3.1.9, 2.3.1.16), no gene assigned. KEGG R03991; MetaNetX MNXR95203.
- Acetyl-CoA + Decanoyl-CoA <=> CoA + 3-Oxododecanoyl-CoA in the cytosol. Decanoyl-CoA:acetyl-CoA C-acyltransferase (EC 2.3.1.9, 2.3.1.16), no gene assigned. KEGG R04742; MetaNetX MNXR95200.
- Acetyl-CoA + Hexanoyl-CoA <=> CoA + 3-Oxooctanoyl-CoA in the cytosol. Hexanoyl-CoA:acetyl-CoA C-acyltransferase (EC 2.3.1.9, 2.3.1.16), no gene assigned. KEGG R04747; MetaNetX MNXR109092.
- CoA + Benzoyl acetyl-CoA <=> H+ + Acetyl-CoA + Benzoyl-CoA in the cytosol. rxn03796 (EC 2.3.1.9, 2.3.1.16), no gene assigned. KEGG R05506; MetaNetX MNXR109642.
- Acetyl-CoA + Acyl-CoA <=> CoA + 3-Oxoacyl-CoA in the cytosol. Acyl-CoA:acetyl-CoA C-acyltransferase (EC 2.3.1.9, 2.3.1.16), no gene assigned. KEGG R00391; MetaNetX MNXR100928.
- Acetyl-CoA + Lauroyl-CoA <=> CoA + 3-Oxotetradecanoyl-CoA in the cytosol. Lauroyl-CoA:acetyl-CoA C-acyltransferase (EC 2.3.1.9, 2.3.1.16), no gene assigned. KEGG R03858; MetaNetX MNXR95201.
- Acetyl-CoA + OPC6-CoA <=> CoA + 3-Oxo-OPC8-CoA in the cytosol. rxn07681 (EC 2.3.1.9, 2.3.1.16), no gene assigned. KEGG R07891; MetaNetX MNXR111474.
- Acetyl-CoA + OPC4-CoA <=> CoA + 3-Oxo-OPC6-CoA in the cytosol. rxn07685 (EC 2.3.1.9, 2.3.1.16), no gene assigned. KEGG R07895; MetaNetX MNXR111478.
- Acetyl-CoA + (+)-7-Isojasmonic acid CoA <=> CoA + 3-Oxo-OPC4-CoA in the cytosol. rxn07689 (EC 2.3.1.9, 2.3.1.16), no gene assigned. KEGG R07899; MetaNetX MNXR111482.
- Acetyl-CoA + (4Z,7Z,10Z,13Z,16Z,19Z)-Docosahexaenoyl-CoA <=> CoA + (6Z,9Z,12Z,15Z,18Z,21Z)-3-Oxotetracosahexa-6,9,12,15,18,21-enoyl-CoA in the cytosol. rxn07727 (EC 2.3.1.9, 2.3.1.16), no gene assigned. KEGG R07937; MetaNetX MNXR111520.
- Acetyl-CoA + (4Z,7Z,10Z,13Z,16Z)-Docosapentaenoyl-CoA <=> CoA + (6Z,9Z,12Z,15Z,18Z)-3-Oxotetracosapenta-6,9,12,15,18-enoyl-CoA in the cytosol. rxn07743 (EC 2.3.1.9, 2.3.1.16), no gene assigned. KEGG R07953; MetaNetX MNXR111536.
- CoA + 7-Methyl-3-oxo-6-octenoyl-CoA <=> Acetyl-CoA + 5-Methylhex-4-enoyl-CoA in the cytosol. 7-methyl-3-oxo-6-octenoyl-CoA:acetyl-CoA C-acyltransferase (EC 2.3.1.9, 2.3.1.16), no gene assigned. KEGG R08091; MetaNetX MNXR111670.
- CoA + 5-Methyl-3-oxo-4-hexenoyl-CoA <=> H+ + Acetyl-CoA + Dimethylacryloyl-CoA in the cytosol. 3-methylcrotonyl-CoA:acetyl-CoA C-acyltransferase (EC 2.3.1.9, 2.3.1.16), no gene assigned. KEGG R08095; MetaNetX MNXR111674.
- NADP + OPC-8:0 <=> H+ + NADPH + 12-OPDA in the cytosol. 8-[(1R,2R)-3-oxo-2-{(Z)-pent-2-enyl}cyclopentyl]octanoate:NADP+ 4-oxidoreductase (EC 1.3.1.42), encoded by NC_019748_1_4531221_4532303. KEGG R03401; MetaNetX MNXR108148.
- CoA + 3alpha,7alpha-Dihydroxy-5beta-24-oxocholestanoyl-CoA => Propionyl-CoA + Chenodeoxyglycocholoyl-CoA in the cytosol. acetyl-CoA C-acyltransferase, putative / 3-ketoacyl-CoA thiolase, putative (EC 2.3.1.9, 2.3.1.16), no gene assigned.
- CoA + 3-Oxostearoyl-CoA => H+ + Acetyl-CoA + Palmitoyl-CoA in the cytosol. 3-ketoacyl-CoA thiolase (EC 2.3.1.9, 2.3.1.16), no gene assigned.
- O2 + Palmitoyl-CoA => H2O2 + (2E)-Hexadecenoyl-CoA in the cytosol. acyl-CoA oxidase (hexadecanoyl-CoA), peroxisomal (EC 1.3.3.6), no gene assigned.
- H+ + O2 + strcoa => H2O2 + (2E)-Octadecenoyl-CoA in the cytosol. acyl-CoA oxidase (octadecanoyl-CoA), peroxisomal (EC 1.3.3.6), no gene assigned.
- O2 + Myristoyl-CoA => H2O2 + (2E)-Tetradecenoyl-CoA in the cytosol. acyl-CoA oxidase (EC 1.3.3.6), no gene assigned.
- O2 + Lauroyl-CoA => H2O2 + (2E)-Dodecenoyl-CoA in the cytosol. acyl-CoA oxidase (dodecanoyl-CoA), peroxisomal (EC 1.3.3.6), no gene assigned.
- O2 + Decanoyl-CoA => H2O2 + (2E)-Decenoyl-CoA in the cytosol. acyl-CoA oxidase (decanoyl-CoA), peroxisomal (EC 1.3.3.6), no gene assigned.